One subsystem of iABA974 (AzizBenA/iABA974_SoF1_GEM), a genome-scale metabolic model of an organism or community that the file does not name: 27 reactions and 27 genes.
The model file names no subsystems; reactions are grouped by the subsystem or pathway that their identifiers have in BiGG, VMH, KEGG or MetaCyc, so a group may be only a fragment of its pathway.

- 4-Aminobutanoate [periplasm] + ATP [cytosol] + H2O [cytosol] -> 4-Aminobutanoate [cytosol] + ADP [cytosol] + H+ [cytosol] + Phosphate [cytosol]. GABA transport via ABC system  periplasm, encoded by AAFOLC_02605.
- Cis 4 Hydroxy D proline [periplasm] + ATP [cytosol] + H2O [cytosol] -> Cis 4 Hydroxy D proline [cytosol] + ADP [cytosol] + H+ [cytosol] + Phosphate [cytosol]. Cis 4 Hydroxy D proline transport via ABC system, encoded by AAFOLC_18310.
- Trans 4 Hydroxy L proline [periplasm] + ATP [cytosol] + H2O [cytosol] -> Trans 4 Hydroxy L proline [cytosol] + ADP [cytosol] + H+ [cytosol] + Phosphate [cytosol]. Trans 4 Hydroxy D proline transport via ABC system, encoded by AAFOLC_18310.
- L-alanine-L-glutamate [periplasm] + ATP [cytosol] + H2O [cytosol] -> L-alanine-L-glutamate [cytosol] + ADP [cytosol] + H+ [cytosol] + Phosphate [cytosol]. L Alaninylglutamate  LalaLglu  transport via ABC system  periplasm, encoded by AAFOLC_10560 and AAFOLC_10570 and AAFOLC_17460.
- L alaninylhistidine [periplasm] + ATP [cytosol] + H2O [cytosol] -> ADP [cytosol] + L alaninylhistidine [cytosol] + H+ [cytosol] + Phosphate [cytosol]. L Alaninylhistidine  Ala His  transport via ABC system  periplasm, encoded by AAFOLC_10560 and AAFOLC_10570 and AAFOLC_17460.
- L alaninylleucine [periplasm] + ATP [cytosol] + H2O [cytosol] -> ADP [cytosol] + L alaninylleucine [cytosol] + H+ [cytosol] + Phosphate [cytosol]. L Alaninylleucine  Ala Leu  transport via ABC system  periplasm, encoded by AAFOLC_10560 and AAFOLC_10570 and AAFOLC_17460.
- L alaninylthreonine [periplasm] + ATP [cytosol] + H2O [cytosol] -> ADP [cytosol] + L alaninylthreonine [cytosol] + H+ [cytosol] + Phosphate [cytosol]. L Alaninylthreonine  Ala thr  transport via ABC system  periplasm, encoded by AAFOLC_10560 and AAFOLC_10570 and AAFOLC_17460.
- L alaninyltryptophan [periplasm] + ATP [cytosol] + H2O [cytosol] -> ADP [cytosol] + L alaninyltryptophan [cytosol] + H+ [cytosol] + Phosphate [cytosol]. L Alaninyltryptophan  Ala Trp  transport via ABC system  periplasm, encoded by AAFOLC_10560 and AAFOLC_10570 and AAFOLC_17460.
- ATP [cytosol] + L-Carnosine [periplasm] + H2O [cytosol] -> ADP [cytosol] + L-Carnosine [cytosol] + H+ [cytosol] + Phosphate [cytosol]. Carnosine transport via ABC system  periplasm, encoded by AAFOLC_10560 and AAFOLC_10570 and AAFOLC_17460.
- ATP [cytosol] + H2O [cytosol] + D Leucine [periplasm] -> ADP [cytosol] + H+ [cytosol] + D Leucine [cytosol] + Phosphate [cytosol]. D leucine transport via ABC system  periplasm, no gene assigned.
- ATP [cytosol] + H2O [cytosol] + D-Ornithine [periplasm] -> ADP [cytosol] + H+ [cytosol] + D-Ornithine [cytosol] + Phosphate [cytosol]. D Ornithine transport via ABC system  periplasm, encoded by AAFOLC_08160.
- ATP [cytosol] + H2O [cytosol] + D Valine [periplasm] -> ADP [cytosol] + H+ [cytosol] + Phosphate [cytosol] + D Valine [cytosol]. D valine transport via ABC system  periplasm, encoded by AAFOLC_12280 and AAFOLC_13220 and AAFOLC_13235 and AAFOLC_13240 and AAFOLC_13250.
- ATP [cytosol] + L glycinylglutamine [periplasm] + H2O [cytosol] -> ADP [cytosol] + L glycinylglutamine [cytosol] + H+ [cytosol] + Phosphate [cytosol]. L Glycinylglutamine  Gly Gln  transport via ABC system  periplasm, encoded by AAFOLC_10560 and AAFOLC_10570 and AAFOLC_17460.
- ATP [cytosol] + L glycinylglutamate [periplasm] + H2O [cytosol] -> ADP [cytosol] + L glycinylglutamate [cytosol] + H+ [cytosol] + Phosphate [cytosol]. L Glycinylglutamate  Gly Glu  transport via ABC system  periplasm, encoded by AAFOLC_10560 and AAFOLC_10570 and AAFOLC_17460.
- ATP [cytosol] + Glycylglycine [periplasm] + H2O [cytosol] -> ADP [cytosol] + Glycylglycine [cytosol] + H+ [cytosol] + Phosphate [cytosol]. L Glycinilglycine  Gly Gly  transport via ABC system  periplasm, encoded by AAFOLC_10560 and AAFOLC_10570 and AAFOLC_17460.
- ATP [cytosol] + L Glycinylmethionine [periplasm] + H2O [cytosol] -> ADP [cytosol] + L Glycinylmethionine [cytosol] + H+ [cytosol] + Phosphate [cytosol]. L Glycinylmethionine  Gly Met  transport via ABC system  periplasm, encoded by AAFOLC_10560 and AAFOLC_10570 and AAFOLC_17460.
- ATP [cytosol] + Glycylphenylalanine [periplasm] + H2O [cytosol] -> ADP [cytosol] + Glycylphenylalanine [cytosol] + H+ [cytosol] + Phosphate [cytosol]. L Glycinilphenylalanin  Gly Phe  transport via ABC system  periplasm, encoded by AAFOLC_10560 and AAFOLC_10570 and AAFOLC_17460.
- ATP [cytosol] + L glycinylserine [periplasm] + H2O [cytosol] -> ADP [cytosol] + L glycinylserine [cytosol] + H+ [cytosol] + Phosphate [cytosol]. L Glycinylserine  Gly Ser  transport via ABC system  periplasm, encoded by AAFOLC_10560 and AAFOLC_10570 and AAFOLC_17460.
- ATP [cytosol] + H2O [cytosol] + L histidinylglycine [periplasm] -> ADP [cytosol] + H+ [cytosol] + L histidinylglycine [cytosol] + Phosphate [cytosol]. L Histidinylglycine  His Gly  transport via ABC system  periplasm, encoded by AAFOLC_10560 and AAFOLC_10570 and AAFOLC_17460.
- ATP [cytosol] + H2O [cytosol] + L histidinylhistidine [periplasm] -> ADP [cytosol] + H+ [cytosol] + L histidinylhistidine [cytosol] + Phosphate [cytosol]. L Histidinylhistidine  His His  transport via ABC system  periplasm, encoded by AAFOLC_10560 and AAFOLC_10570 and AAFOLC_17460.
- ATP [cytosol] + H2O [cytosol] + Leucylleucine [periplasm] -> ADP [cytosol] + H+ [cytosol] + Leucylleucine [cytosol] + Phosphate [cytosol]. L leucylleucine  leuleu  transport via ABC system  periplasm, encoded by AAFOLC_10560 and AAFOLC_10570 and AAFOLC_17460.
- N-Carbamoylputrescine [periplasm] + ATP [cytosol] + H2O [cytosol] -> N-Carbamoylputrescine [cytosol] + ADP [cytosol] + H+ [cytosol] + Phosphate [cytosol]. Carbamoylputrescine transport via ABC system  periplasm, no gene assigned.
- ATP [cytosol] + H2O [cytosol] + Phenylacetaldehyde [periplasm] -> ADP [cytosol] + H+ [cytosol] + Phenylacetaldehyde [cytosol] + Phosphate [cytosol]. Phenylacetaldehyde transport via ABC system  periplasm, encoded by AAFOLC_18485.
- ATP [cytosol] + H2O [cytosol] + Phenethylamine [periplasm] -> ADP [cytosol] + H+ [cytosol] + Phenethylamine [cytosol] + Phosphate [cytosol]. Phenyl ethylamine transport via ABC system  periplasm, encoded by AAFOLC_18485.
- ATP [cytosol] + H2O [cytosol] + Siroheme [periplasm] -> ADP [cytosol] + H+ [cytosol] + Phosphate [cytosol] + Siroheme [cytosol]. Siroheme transport via ABC system  periplasm to cytosol, encoded by AAFOLC_08385 and AAFOLC_17325 and AAFOLC_17330.
- ATP [cytosol] + H2O [cytosol] + Urea [periplasm] -> ADP [cytosol] + H+ [cytosol] + Phosphate [cytosol] + Urea [cytosol]. Urea transport via ABC system (periplasm), encoded by (AAFOLC_08785 and AAFOLC_11090) or (AAFOLC_17155 and AAFOLC_17160 and AAFOLC_17165 and AAFOLC_17170 and AAFOLC_17175).
- ATP [cytosol] + H2O [cytosol] + Pentanesulfonate [periplasm] -> ADP [cytosol] + H+ [cytosol] + Pentanesulfonate [cytosol] + Phosphate [cytosol]. Pentanesulfonate transport via ABC system  periplasm, encoded by (AAFOLC_11255 and AAFOLC_13370) or (AAFOLC_01820 and AAFOLC_19670 and AAFOLC_19675).

Subsystem: Transport, ABC system